pyrimidine deoxyribonucleotides de novo biosynthesis I in an organism or community that the file does not name
Subsystem of Rectum.out.p_ctg.gfa.seq.fa.len.circular.fa.058 (ParkinsonLab/ChickenGIT_modeling), a genome-scale metabolic model of an organism or community that the file does not name. It holds 3 reactions and 2 genes.

reaction | equation | compartment | EC | gene rule | PMID
rxn00062_c0: ATP phosphohydrolase (protein-secreting) | H2O + ATP => Phosphate + H+ + ADP | cytosol | 7.6.2.2, 3.6.3.44 | Rectum_out_p_ctg_gfa_seq_fa_len_circular_609114_610868 | -
rxn01520_c0: 5,10-Methylenetetrahydrofolate:dUMP C-methyltransferase | 5-10-Methylenetetrahydrofolate + dUMP => dTMP + Dihydrofolate | cytosol | 2.1.1.45 | Rectum_out_p_ctg_gfa_seq_fa_len_circular_1069514_1068681 | -
rxn11007_c0: TMDSf | 5-10-Methylenetetrahydrofolate + dUMP + FMNH2 <=> H+ + Tetrahydrofolate + dTMP + FMN | cytosol | 2.1.1.45 | Rectum_out_p_ctg_gfa_seq_fa_len_circular_1069514_1068681 | -

Genes: Rectum_out_p_ctg_gfa_seq_fa_len_circular_609114_610868, Rectum_out_p_ctg_gfa_seq_fa_len_circular_1069514_1068681